Stickland reaction in Clostridioides difficile QCD 23m63
Subsystem of AGORA2 Clostridioides difficile QCD 23m63, a genome-scale metabolic model of Clostridioides difficile QCD 23m63, version 2.01. It holds 5 reactions.

reaction | equation | compartment | EC | gene rule | PMID
GLYB_R: Betaine reductase | glycine betaine + 2 H+ + NADH + phosphate => Acetyl phosphate + H2O + NAD+ + trimethylamine | cytosol | 1.21.4.4 | - | -
GLYR: Glycine reductase | Glycine + 2 H+ + NADH + phosphate => Acetyl phosphate + H2O + NAD+ + Ammonium | cytosol | 1.21.4.2 | - | -
ILE_ST: L-isoleucine Stickland reaction, second step | 3-methyl-2-oxopentanoate + H2O + NAD+ => 2-methylbutyrate + CO2 + H+ + NADH | cytosol | - | - | -
LEU_ST: L-leucine Stickland reaction, second step | 4-methyl-2-oxopentanoate + H2O + NAD+ => CO2 + H+ + Isovalerate, 3-Methylbutanoate + NADH | cytosol | - | - | -
VAL_ST: L-valine Stickland reaction, second step | 3-methyl-2-oxobutanoate + H2O + NAD+ => CO2 + H+ + Isobutyrate, 2-Methylpropanoate + NADH | cytosol | - | - | -